Escherichia coli str. K-12 substr. MG1655 (matthiaskoenig/cy3sbml): Transport, extracellular
Organism: Escherichia coli str. K-12 substr. MG1655
85 reactions and 59 genes.
The model file names no subsystems; reactions are grouped by the subsystem or pathway that their identifiers have in BiGG, VMH, KEGG or MetaCyc, so a group may be only a fragment of its pathway.

- H+ [extracellular] + 4-Aminobutanoate [extracellular] -> 4-Aminobutanoate [cytosol] + H+ [cytosol]. R 4 aminobutyrate reversible transport in via proton - symport, encoded by gabP.
- Acetoacetate [extracellular] + H+ [extracellular] <-> H+ [cytosol] + Acetoacetate [cytosol]. Acetoacetate transport via proton symport, encoded by atoE.
- Acetaldehyde [extracellular] <-> Acetaldehyde [cytosol]. R acetaldehyde reversible - transport, no gene assigned.
- Phosphoenolpyruvate [cytosol] + N-Acetyl-D-mannosamine [extracellular] -> Pyruvate [cytosol] + N-Acetyl-D-mannosamine 6-phosphate [cytosol]. R N acetyl D mannosamine transport via - PTS, encoded by ptsH and manY and manX and manZ and ptsI.
- H+ [extracellular] + Pyruvate [extracellular] <-> Pyruvate [cytosol] + H+ [cytosol]. R pyruvate transport in via proton - symport, no gene assigned.
- N-Acetylneuraminate [extracellular] + H+ [extracellular] -> H+ [cytosol] + N-Acetylneuraminate [cytosol]. N-acetylneuraminate proton symport, encoded by nanT.
- H+ [extracellular] + Acetate [extracellular] <-> Acetate [cytosol] + H+ [cytosol]. R acetate reversible transport via proton - symport, no gene assigned.
- H+ [extracellular] + Adenine [extracellular] <-> Adenine [cytosol] + H+ [cytosol]. R adenine transport in via proton - symport, encoded by xanP.
- Adenosine [extracellular] + H+ [extracellular] -> H+ [cytosol] + Adenosine [cytosol]. Adenosine transport in via proton symport, encoded by nupG or nupC.
- Adenosine [extracellular] + H+ [extracellular] <-> H+ [cytosol] + Adenosine [cytosol]. Adenosine transport in via proton symport, encoded by xapB.
- 2-Oxoglutarate [extracellular] + H+ [extracellular] <-> 2-Oxoglutarate [cytosol] + H+ [cytosol]. R 2 oxoglutarate reversible transport via - symport, encoded by kgtP.
- L-Alanine [extracellular] + H+ [extracellular] <-> H+ [cytosol] + L-Alanine [cytosol]. R L alanine reversible transport via proton - symport, encoded by yaaJ or cycA.
- L-Aspartate [extracellular] + 2 H+ [extracellular] -> L-Aspartate [cytosol] + 2 H+ [cytosol]. R Aspartate transport via proton symport-2 - H, encoded by dctA.
- L-Aspartate [extracellular] + 3 H+ [extracellular] -> L-Aspartate [cytosol] + 3 H+ [cytosol]. R L asparate transport via proton symport-3 - H, encoded by dcuA or dcuB.
- Butyrate (n-C4:0) [extracellular] + H+ [extracellular] <-> H+ [cytosol] + Butyrate (n-C4:0) [cytosol]. Butyrate transport via proton symport, reversible, encoded by atoE.
- L-Lysine [extracellular] + H+ [extracellular] + 1,5-Diaminopentane [cytosol] -> 1,5-Diaminopentane [extracellular] + H+ [cytosol] + L-Lysine [cytosol]. R LysineCadaverine - antiporter, encoded by cadB.
- L-Lysine [extracellular] + H+ [extracellular] <-> H+ [cytosol] + L-Lysine [cytosol]. R L lysine reversible transport via proton - symport, encoded by lysP.
- H2O [cytosol] + Cob(I)alamin [extracellular] + ATP [cytosol] -> ADP [cytosol] + H+ [cytosol] + Cob(I)alamin [cytosol] + Phosphate [cytosol]. R Cob 1 alamin transport via ABC - system (EC 3.6.3.33), encoded by btuD and btuB and btuC and btuF.
- Choline [extracellular] + H+ [extracellular] <-> H+ [cytosol] + Choline [cytosol]. R choline transport via proton - symport, encoded by betT or yeaV.
- CO2 [extracellular] <-> CO2 [cytosol]. R CO2 transporter via - diffusion, no gene assigned.
- gamma-butyrobetaine [cytosol] + L-Carnitine [extracellular] -> L-Carnitine [cytosol] + gamma-butyrobetaine [extracellular]. R Carnitinebutyrobetaine - antiporter, encoded by caiT.
- Cytidine [extracellular] + H+ [extracellular] -> H+ [cytosol] + Cytidine [cytosol]. Cytidine transport in via proton symport, encoded by nupG or nupC.
- Cytidine [extracellular] + H+ [extracellular] <-> H+ [cytosol] + Cytidine [cytosol]. Cytidine transport in via proton symport, encoded by xapB.
- Deoxyadenosine [extracellular] + H+ [extracellular] -> H+ [cytosol] + Deoxyadenosine [cytosol]. R deoxyadenosine transport in via proton - symport, encoded by nupG or nupC.
- H2O [cytosol] + ATP [cytosol] + meso-2,6-Diaminoheptanedioate [extracellular] -> meso-2,6-Diaminoheptanedioate [cytosol] + Phosphate [cytosol] + H+ [cytosol] + ADP [cytosol]. R M diaminopimelic acid ABC - transport, no gene assigned.
- Deoxycytidine [extracellular] + H+ [extracellular] -> H+ [cytosol] + Deoxycytidine [cytosol]. R deoxycytidine transport in via proton - symport, encoded by nupG or nupC.
- Deoxyguanosine [extracellular] + H+ [extracellular] -> H+ [cytosol] + Deoxyguanosine [cytosol]. R deoxyguanosine transport in via proton - symport, encoded by nupG.
- H+ [extracellular] + Deoxyinosine [extracellular] -> Deoxyinosine [cytosol] + H+ [cytosol]. R deoxyinosine transport in via proton - symport, encoded by nupG.
- H+ [extracellular] + Deoxyuridine [extracellular] -> Deoxyuridine [cytosol] + H+ [cytosol]. R deoxyuridine transport in via proton - symport, encoded by nupG or nupC.
- D-Lactate [extracellular] + H+ [extracellular] <-> H+ [cytosol] + D-Lactate [cytosol]. R D lactate transport via proton - symport, encoded by lldP or glcA.
- H+ [extracellular] + Ethanol [extracellular] <-> Ethanol [cytosol] + H+ [cytosol]. Ethanol reversible transport via proton symport, no gene assigned.
- Formate [extracellular] <-> Formate [cytosol]. R formate transport via - diffusion, encoded by focA or focB.
- D-Fructose [extracellular] + Phosphoenolpyruvate [cytosol] -> Pyruvate [cytosol] + D-Fructose 6-phosphate [cytosol]. R Fructose transport via PEPPyr PTS-f6p - generating, encoded by ptsH and manY and manX and manZ and ptsI.
- 2 Phosphate [cytosol] + L-Fucose 1-phosphate [extracellular] -> 2 Phosphate [extracellular] + L-Fucose 1-phosphate [cytosol]. R Fucose 1 phosphate transport via phosphate - antiport, encoded by uhpT.
- H+ [extracellular] + L-Fucose [extracellular] <-> L-Fucose [cytosol] + H+ [cytosol]. R L fucose transport via proton - symport, encoded by fucP.
- 2 H+ [extracellular] + Fumarate [extracellular] -> Fumarate [cytosol] + 2 H+ [cytosol]. R Fumarate transport via proton symport-2 - H, encoded by dctA.
- 3 H+ [extracellular] + Fumarate [extracellular] -> Fumarate [cytosol] + 3 H+ [cytosol]. R Fumarate transport via proton symport-3 - H, encoded by dcuB or dcuA or dcuC.
- D-Glyceraldehyde [extracellular] <-> D-Glyceraldehyde [cytosol]. Glyceraldehyde facilitated diffusion, encoded by glpF.
- H+ [extracellular] + Glycolate [extracellular] <-> Glycolate [cytosol] + H+ [cytosol]. R glycolate transport via proton - symport-reversible, encoded by lldP or glcA.
- Glycerol [cytosol] <-> Glycerol [extracellular]. R glycerol transport via - channel, encoded by glpF.
- Glycine [extracellular] + H+ [extracellular] <-> H+ [cytosol] + Glycine [cytosol]. R glycine reversible transport via proton - symport, encoded by yeaV or cycA or yaaJ.
- Guanosine [extracellular] + H+ [extracellular] -> H+ [cytosol] + Guanosine [cytosol]. R guanosine transport in via proton - symport, encoded by nupG.
- Guanine [extracellular] <-> Guanine [cytosol]. Guanine transport, no gene assigned.
- H+ [extracellular] + Guanine [extracellular] -> Guanine [cytosol] + H+ [cytosol]. R guanine reversible transport via proton - symport, encoded by xanP.
- H2O [extracellular] <-> H2O [cytosol]. R H2O transport via - diffusion, no gene assigned.
- Hypoxanthine [extracellular] <-> Hypoxanthine [cytosol]. Hypoxanthine transport, no gene assigned.
- L-Idonate [extracellular] + H+ [extracellular] <-> L-Idonate [cytosol] + H+ [cytosol]. R L idonate transport via proton - symport-reversible (EC 3.6.3), encoded by idnT.
- Indole [extracellular] + H+ [extracellular] <-> H+ [cytosol] + Indole [cytosol]. R Indole transport via proton - symport-reversible, encoded by mtr.
- Inosine [extracellular] + H+ [extracellular] -> H+ [cytosol] + Inosine [cytosol]. Inosine transport in via proton symport, encoded by nupG.
- Inosine [extracellular] + H+ [extracellular] <-> H+ [cytosol] + Inosine [cytosol]. Inosine transport in via proton symport, encoded by xapB.
- potassium [extracellular] + H+ [extracellular] <-> H+ [cytosol] + potassium [cytosol]. R potassium reversible transport-via proton - symport, encoded by trkG or trkH.
- Lactose [extracellular] + H+ [extracellular] <-> H+ [cytosol] + Lactose [cytosol]. R Lactose transport via proton - symport, encoded by lacY.
- L-Lactate [extracellular] + H+ [extracellular] <-> H+ [cytosol] + L-Lactate [cytosol]. R L lactate reversible transport via proton - symport, encoded by lldP or glcA.
- H2O [cytosol] + Maltopentaose [extracellular] + ATP [cytosol] -> Phosphate [cytosol] + Maltopentaose [cytosol] + H+ [cytosol] + ADP [cytosol]. R maltopentaose transport via ABC - system, encoded by malG and malE and lamB and malF and malK.
- H2O [cytosol] + Maltotetraose [extracellular] + ATP [cytosol] -> Phosphate [cytosol] + H+ [cytosol] + ADP [cytosol] + Maltotetraose [cytosol]. R maltotetraose transport via ABC - system (EC 3.6.3), encoded by malG and malE and lamB and malF and malK.
- 2 H+ [extracellular] + L-Malate [extracellular] -> L-Malate [cytosol] + 2 H+ [cytosol]. R Malate transport via proton symport-2 - H, encoded by dctA.
- 3 H+ [extracellular] + L-Malate [extracellular] -> L-Malate [cytosol] + 3 H+ [cytosol]. R Malate transport via proton symport-3 - H, encoded by dcuA or dcuB.
- 2 Phosphate [cytosol] + D-Mannose 6-phosphate [extracellular] -> D-Mannose 6-phosphate [cytosol] + 2 Phosphate [extracellular]. R Mannose 6 phosphate transport via phosphate - antiport, encoded by uhpT.
- Melibiose [extracellular] + H+ [extracellular] -> H+ [cytosol] + Melibiose [cytosol]. R melibiose transport in via - symport, encoded by melB.
- Nicotinate [extracellular] -> Nicotinate [cytosol]. R Nicotinic acid - transport, no gene assigned.
- Sodium [cytosol] + H+ [extracellular] <-> H+ [cytosol] + Sodium [extracellular]. R sodium proton antiporter-HNA is - 11, encoded by chaA.
- 2 Sodium [cytosol] + 3 H+ [extracellular] -> 3 H+ [cytosol] + 2 Sodium [extracellular]. sodium proton antiporter (H:NA is 1.5), encoded by nhaB.
- Ammonium [extracellular] <-> Ammonium [cytosol]. R ammonia reversible - transport, encoded by amtB.
- NMN [extracellular] -> NMN [cytosol]. R NMN - permease, encoded by pnuC.
- NMN [extracellular] + H2O [cytosol] -> alpha-D-Ribose 5-phosphate [cytosol] + Nicotinamide [cytosol] + H+ [cytosol]. R NMN transport via NMN - glycohydrolase (EC 3.2.2.14), no gene assigned.
- O2 [extracellular] <-> O2 [cytosol]. R o2 - transport-diffusion, no gene assigned.
- H+ [extracellular] + Phosphate [extracellular] <-> Phosphate [cytosol] + H+ [cytosol]. R phosphate reversible transport via - symport, encoded by pitA or pitB.
- (R)-Pantothenate [extracellular] + Sodium [extracellular] -> Sodium [cytosol] + (R)-Pantothenate [cytosol]. R Pantothenate sodium - symporter, encoded by panF.
- H+ [extracellular] + L-Proline [extracellular] <-> L-Proline [cytosol] + H+ [cytosol]. R L proline reversible transport via proton - symport, encoded by proP.
- L-Proline [extracellular] + Sodium [extracellular] -> L-Proline [cytosol] + Sodium [cytosol]. Na+/Proline-L symporter, encoded by putP.
- Putrescine [extracellular] + Ornithine [cytosol] <-> Ornithine [extracellular] + Putrescine [cytosol]. putrescine/ornithine antiporter, encoded by potE.
- Putrescine [extracellular] + H+ [extracellular] <-> H+ [cytosol] + Putrescine [cytosol]. Putrescine transport in via proton symport, reversible, encoded by potE.
- L-Serine [extracellular] + Sodium [extracellular] -> L-Serine [cytosol] + Sodium [cytosol]. L-serine via sodium symport, encoded by sstT.
- H+ [extracellular] + Thymidine [extracellular] -> Thymidine [cytosol] + H+ [cytosol]. Thymidine transport in via proton symport, encoded by nupG or nupC.
- H+ [extracellular] + Thymidine [extracellular] <-> Thymidine [cytosol] + H+ [cytosol]. Thymidine transport in via proton symport, encoded by xapB.
- L-Threonine [extracellular] + Sodium [extracellular] -> L-Threonine [cytosol] + Sodium [cytosol]. L-threonine  via sodium symport, encoded by sstT.
- H+ [extracellular] + Uracil [extracellular] -> H+ [cytosol] + Uracil [cytosol]. Uracil transport in via proton symport, encoded by uraA.
- Urea [extracellular] <-> Urea [cytosol]. Urea transport via facilitate diffusion, encoded by glpF.
- H+ [extracellular] + Uridine [extracellular] -> H+ [cytosol] + Uridine [cytosol]. Uridine transport in via proton symport, encoded by nupG or nupC.
- H+ [extracellular] + Uridine [extracellular] <-> H+ [cytosol] + Uridine [cytosol]. Uridine transport in via proton symport, encoded by xapB.
- Xanthine [extracellular] <-> Xanthine [cytosol]. R xanthine reversible - transport, no gene assigned.
- H+ [extracellular] + Xanthosine [extracellular] <-> Xanthosine [cytosol] + H+ [cytosol]. R xanthosine transport in via proton - symport, encoded by xapB.
- Citrate [extracellular] + Succinate [cytosol] -> Succinate [extracellular] + Citrate [cytosol]. R Citrate transport via succinate - antiport, encoded by citT.
- Succinate [extracellular] + 2 H+ [extracellular] -> 2 H+ [cytosol] + Succinate [cytosol]. R succinate transport via proton symport-2 - H, encoded by dctA.
- Succinate [extracellular] + 3 H+ [extracellular] -> 3 H+ [cytosol] + Succinate [cytosol]. R Succintate transport via proton symport-3 - H, encoded by dcuA or dcuB.